# Cardiolipin Biosynthesis CL(8:0/13:0/13:0/14:0) (SMP0227515)

Organism: Homo sapiens
Category: Metabolite Pathway / Metabolic

## Reactions among these elements
1. Dihydroxyacetone phosphate + NADH => Glycerol 3-phosphate + NAD; catalysed by Glycerol-3-phosphate dehydrogenase [NAD(+)], cytoplasmic (GPD1)
2. Octanoyl-CoA + Glycerol 3-phosphate => Coenzyme A + LysoPA(8:0/0:0); catalysed by Glycerol-3-phosphate acyltransferase (GPAM)
3. LysoPA(8:0/0:0) + Tridecanoyl-CoA => Coenzyme A + PA(8:0/13:0); catalysed by 1-Acyl-sn-glycerol-3-phosphate acyltransferase epsilon

## Proteins
Glycerol-3-phosphate dehydrogenase [NAD(+)], cytoplasmic (GPD1, P21695); 1-Acyl-sn-glycerol-3-phosphate acyltransferase epsilon (AGPAT5, Q9NUQ2); Phosphatidate cytidylyltransferase 2 (CDS2, O95674); CDP-diacylglycerol--glycerol-3-phosphate 3-phosphatidyltransferase, mitochondrial (PGS1, Q32NB8); Phosphatidylglycerophosphatase and protein-tyrosine phosphatase 1 (PTPMT1, Q8WUK0); Cardiolipin synthase (CRLS1, Q9UJA2); Glycerol-3-phosphate acyltransferase

## Genes in the diagram
GPAM

## Metabolites
Coenzyme A; Cytidine monophosphate; Cytidine triphosphate; Dihydroxyacetone phosphate; Glycerol 3-phosphate; Hydrogen Ion; LysoPA(8:0/0:0); NAD; NADH; Octanoyl-CoA; PA(8:0/13:0); PG(16:0/16:0); Phosphate; Pyrophosphate; Tridecanoyl-CoA; Water

## Description
Cardiolipin (CL) is an important component of the inner mitochondrial membrane where it constitutes about 20% of the total lipid composition. It is essential for the optimal function of numerous enzymes that are involved in mitochondrial energy metabolism (Wikipedia). Cardiolipin biosynthesis occurs mainly in the mitochondria, but there also exists an alternative synthesis route for CDP-diacylglycerol that takes place in the endoplasmic reticulum. This second route may supplement this pathway. All membrane-localized enzymes are coloured dark green in the image. First, dihydroxyacetone phosphate (or glycerone phosphate) from glycolysis is used by the cytosolic enzyme glycerol-3-phosphate dehydrogenase [NAD(+)] to synthesize sn-glycerol 3-phosphate. Second, the mitochondrial outer membrane enzyme glycerol-3-phosphate acyltransferase esterifies an acyl-group to the sn-1 position of sn-glycerol 3-phosphate to form 1-acyl-sn-glycerol 3-phosphate (lysophosphatidic acid or LPA). Third, the enzyme 1-acyl-sn-glycerol-3-phosphate acyltransferase converts LPA into phosphatidic acid (PA or 1,2-diacyl-sn-glycerol 3-phosphate) by esterifying an acyl-group to the sn-2 position of the glycerol backbone. PA is then transferred to the inner mitochondrial membrane to continue cardiolipin synthesis. Fourth, magnesium-dependent phosphatidate cytidylyltransferase catalyzes the conversion of PA into CDP-diacylglycerol. Fifth, CDP-diacylglycerol--glycerol-3-phosphate 3-phosphatidyltransferase synthesizes phosphatidylglycerophosphate (PGP). Sixth, phosphatidylglycerophosphatase and protein-tyrosine phosphatase dephosphorylates PGP to form phosphatidylglycerol (PG). Last, cardiolipin synthase catalyzes the synthesis of cardiolipin by transferring a phosphatidyl group from a second CDP-diacylglycerol to PG. It requires a divalent metal cation cofactor.

## References
PMID 16678169, PMID 21173190, PMID 22409430, PMID 16460752, PMID 24549054, PMID 7772607, PMID 14702039, PMID 17974005